Path2Models BMID000000142280: Galactose metabolism
Organism: Chlamydia trachomatis Ia/SotonIa3
5 reactions and 2 genes.
The model assigns no subsystems; reactions are grouped by the KEGG pathway of their KEGG reaction, so a group may be only a fragment of its pathway. Arrows are two-way because the pipeline did not curate directions.

reaction | equation | compartment | EC | gene rule | PMID
MNXR4173_i: ATP:D-tagatose-6-phosphate 1-phosphotransferase | H(+) + D-tagatose 1,6-bisphosphate + ADP <=> ATP + D-tagatofuranose 6-phosphate(2-) | intracellular | 2.7.1.11, 2.7.1.144, 2.7.1.145, 2.7.1.56 | SOTONIA3_00212 | -
MNXR59463_i: CTP:D-Tagatose 6-phosphate 1-phosphotransferase | 2 H(+) + D-tagatose 1,6-bisphosphate + CDP <=> CTP(3-) + D-tagatofuranose 6-phosphate(2-) | intracellular | 2.7.1.11 | SOTONIA3_00212 | -
MNXR59464_i: UTP:D-Tagatose 6-phosphate 1-phosphotransferase | 2 H(+) + D-tagatose 1,6-bisphosphate + UDP <=> UTP (3-) + D-tagatofuranose 6-phosphate(2-) | intracellular | 2.7.1.11 | SOTONIA3_00212 | -
MNXR59465_i: ITP:D-Tagatose 6-phosphate 1-phosphotransferase | 2 H(+) + D-tagatose 1,6-bisphosphate + IDP <=> ITP(3-) + D-tagatofuranose 6-phosphate(2-) | intracellular | 2.7.1.11 | SOTONIA3_00212 | -
MNXR34277_i: alpha-D-Glucose 1-phosphate 1,6-phosphomutase | alpha-D-glucose 6-phosphate(2-) <=> alpha-D-glucose 1-phosphate(2-) | intracellular | 5.4.2.10, 5.4.2.2, 5.4.2.5, 5.4.2.6, 5.4.2.8 | MetaCyc_GJU4_309_MONOMER | -

Genes: SOTONIA3_00212, MetaCyc_GJU4_309_MONOMER